One subsystem of importModel (LabFisUFV/lista-GEM), a genome-scale metabolic model of Yarrowia lipolytica CLIB122: 22 reactions and 11 genes.

1. 2-oxo-4-methyl-3-carboxypentanoate decarboxylation, EC 2.6.1.42
   (2S)-2-isopropyl-3-oxosuccinate + H+ => 4-methyl-2-oxopentanoate + CO2  (mitochondrion)
   Genes: YALI0D01265g
   Note: Reaction included due to orthology and bidirectional BLAST with S. cerevisiae gene, added by getModelFromHomology

2. leucine transaminase, EC 2.6.1.42
   2-oxoglutarate + L-leucine <=> 4-methyl-2-oxopentanoate + L-glutamate  (mitochondrion)
   Genes: YALI0D01265g
   Note: Reaction included due to orthology and bidirectional BLAST with S. cerevisiae gene, added by getModelFromHomology

3. isoleucine transaminase, EC 2.6.1.42
   2-oxoglutarate + L-isoleucine <=> (S)-3-methyl-2-oxopentanoate + L-glutamate  (mitochondrion)
   Genes: YALI0D01265g
   Note: Reaction included due to orthology and bidirectional BLAST with S. cerevisiae gene, added by getModelFromHomology

4. valine transaminase, mitochondiral, EC 2.6.1.42
   2-oxoglutarate + L-valine <=> 3-methyl-2-oxobutanoate + L-glutamate  (mitochondrion)
   Genes: YALI0D01265g
   Note: Reaction included due to orthology and bidirectional BLAST with S. cerevisiae gene, added by getModelFromHomology

5. 2-isopropylmalate synthase, EC 2.3.3.13
   3-methyl-2-oxobutanoate + acetyl-CoA + H2O => CoA + H+ + 2-isopropylmalate  (mitochondrion)
   Genes: YALI0B07447g
   Note: Reaction included due to bidirectional BLAST with S. cerevisiae gene, added by getModelFromHomology

6. 3-isopropylmalate dehydratase, EC 4.2.1.33
   (2R,3S)-3-isopropylmalate <=> 2-isopropylmaleic acid + H2O  (cytoplasm)
   Genes: YALI0B01364g
   Note: Reaction included due to orthology and bidirectional BLAST with S. cerevisiae gene, added by getModelFromHomology

7. 2-isopropylmalate hydratase, EC 4.2.1.33
   2-isopropylmaleic acid + H2O <=> 2-isopropylmalate  (cytoplasm)
   Genes: YALI0B01364g
   Note: Reaction included due to orthology and bidirectional BLAST with S. cerevisiae gene, added by getModelFromHomology

8. 3-isopropylmalate dehydrogenase, EC 1.1.1.85
   (2R,3S)-3-isopropylmalate + NAD => (2S)-2-isopropyl-3-oxosuccinate + H+ + NADH  (cytoplasm)
   Genes: YALI0C00407g
   Note: Identified by MENECO to produce biomass components

9. 2-oxo-4-methyl-3-carboxypentanoate decarboxylation, EC 2.6.1.42
   (2S)-2-isopropyl-3-oxosuccinate + H+ => 4-methyl-2-oxopentanoate + CO2  (cytoplasm)
   Genes: YALI0F19910g
   Note: Reaction included due to orthology and bidirectional BLAST with S. cerevisiae gene, added by getModelFromHomology

10. leucine transaminase, EC 2.6.1.42
   2-oxoglutarate + L-leucine <=> 4-methyl-2-oxopentanoate + L-glutamate  (cytoplasm)
   Genes: YALI0F19910g
   Note: Reaction included due to orthology and bidirectional BLAST with S. cerevisiae gene, added by getModelFromHomology

11. isoleucine transaminase, EC 2.6.1.42
   2-oxoglutarate + L-isoleucine <=> (S)-3-methyl-2-oxopentanoate + L-glutamate  (cytoplasm)
   Genes: YALI0F19910g
   Note: Reaction included due to orthology and bidirectional BLAST with S. cerevisiae gene, added by getModelFromHomology

12. valine transaminase, EC 2.6.1.42
   2-oxoglutarate + L-valine <=> 3-methyl-2-oxobutanoate + L-glutamate  (cytoplasm)
   Genes: YALI0F19910g
   Note: Reaction included due to orthology and bidirectional BLAST with S. cerevisiae gene, added by getModelFromHomology

13. 2-isopropylmalate synthase, EC 2.3.3.13
   3-methyl-2-oxobutanoate + acetyl-CoA + H2O => 2-isopropylmalate + CoA + H+  (cytoplasm)
   Genes: YALI0B07447g
   Note: Reaction included due to bidirectional BLAST with S. cerevisiae gene, added by getModelFromHomology

14. acetolactate synthase, EC 2.2.1.6
   H+ + 2 pyruvate => 2-acetyllactic acid + CO2  (mitochondrion)
   Genes: YALI0C00253g or (YALI0C09636g and YALI0C00253g)
   Note: Reaction included due to orthology and bidirectional BLAST with S. cerevisiae gene, added by getModelFromHomology, manual curated grRules

15. acetohydroxy acid isomeroreductase, EC 1.1.1.86
   2-acetyllactic acid + H+ + NADPH => (R)-2,3-dihydroxy-3-methylbutanoate + NADP(+)  (mitochondrion)
   Genes: YALI0D03135g
   Note: Reaction included due to orthology and bidirectional BLAST with S. cerevisiae gene, added by getModelFromHomology

16. dihydroxy-acid dehydratase (2,3-dihydroxy-3-methylbutanoate), EC 4.2.1.9
   (R)-2,3-dihydroxy-3-methylbutanoate => 3-methyl-2-oxobutanoate + H2O  (mitochondrion)
   Genes: YALI0C23408g
   Note: Reaction included due to orthology and bidirectional BLAST with S. cerevisiae gene, added by getModelFromHomology

17. L-serine deaminase, EC 4.3.1.17, 4.3.1.19
   L-serine => ammonium + pyruvate  (cytoplasm)
   Genes: YALI0E10307g
   Note: Reaction included due to bidirectional BLAST with S. cerevisiae gene, added by getModelFromHomology

18. L-threonine deaminase, EC 4.3.1.17, 4.3.1.19
   L-threonine => 2-oxobutanoate + ammonium  (cytoplasm)
   Genes: YALI0E10307g
   Note: Reaction included due to bidirectional BLAST with S. cerevisiae gene, added by getModelFromHomology

19. L-threonine deaminase, EC 4.3.1.19
   L-threonine => 2-oxobutanoate + ammonium  (mitochondrion)
   Genes: YALI0D02497g
   Note: Reaction included due to orthology and bidirectional BLAST with S. cerevisiae gene, added by getModelFromHomology

20. 2-aceto-2-hydroxybutanoate synthase, EC 2.2.1.6
   2-oxobutanoate + H+ + pyruvate => (S)-2-acetyl-2-hydroxybutanoate + CO2  (mitochondrion)
   Genes: YALI0C00253g or (YALI0C09636g and YALI0C00253g)
   Note: Reaction included due to orthology and bidirectional BLAST with S. cerevisiae gene, added by getModelFromHomology, manual curated grRules

21. ketol-acid reductoisomerase (2-aceto-2-hydroxybutanoate), EC 1.1.1.86
   (S)-2-acetyl-2-hydroxybutanoate + H+ + NADPH => (2R,3R)-2,3-dihydroxy-3-methylpentanoate + NADP(+)  (mitochondrion)
   Genes: YALI0D03135g
   Note: Reaction included due to orthology and bidirectional BLAST with S. cerevisiae gene, added by getModelFromHomology

22. dihydroxy-acid dehydratase (2,3-dihydroxy-3-methylpentanoate), EC 4.2.1.9
   (2R,3R)-2,3-dihydroxy-3-methylpentanoate => (S)-3-methyl-2-oxopentanoate + H2O  (mitochondrion)
   Genes: YALI0C23408g
   Note: Reaction included due to orthology and bidirectional BLAST with S. cerevisiae gene, added by getModelFromHomology

Genes: YALI0C00253g, YALI0C09636g, YALI0B01364g, YALI0B07447g, YALI0F19910g, YALI0D01265g, YALI0C00407g, YALI0D03135g, YALI0C23408g, YALI0E10307g, YALI0D02497g

Subsystem: Valine, leucine and isoleucine biosynthesis